Pathway: Riboflavin metabolism - Bacillus sp. V3
KEGG pathway bacv00740
Organism: Bacillus sp. V3 (Prokaryotes > Bacteria > Bacilli > Bacillus)
Projected from a reference pathway through KEGG orthologs, so not all of it need apply to this organism.
Only part of this genome's gene assignments is listed here.
Class: Metabolism > Metabolism of cofactors and vitamins

Reactions
- 2,5-Diamino-6-(5-phospho-D-ribosylamino)pyrimidin-4(3H)-one => 5-Amino-6-(5'-phosphoribosylamino)uracil. 2,5-Diamino-6-(5-phospho-D-ribosylamino)pyrimidin-4(3H)-one + H2O <=> 5-Amino-6-(5'-phosphoribosylamino)uracil + Ammonia (R03459, EC 3.5.4.26). Catalysed by diaminohydroxyphosphoribosylaminopyrimidine deaminase / 5-amino-6-(5-phosphoribosylamino)uracil reductase: ribD (I7V34_08095).
- 5-Amino-6-(5'-phosphoribosylamino)uracil => 5-Amino-6-(5'-phospho-D-ribitylamino)uracil. 5-Amino-6-(5'-phospho-D-ribitylamino)uracil + NADP+ <=> 5-Amino-6-(5'-phosphoribosylamino)uracil + NADPH + H+ (R03458, EC 1.1.1.193). Catalysed by diaminohydroxyphosphoribosylaminopyrimidine deaminase / 5-amino-6-(5-phosphoribosylamino)uracil reductase: ribD.
- 6,7-Dimethyl-8-(D-ribityl)lumazine => Riboflavin. 2 6,7-Dimethyl-8-(D-ribityl)lumazine <=> Riboflavin + 5-Amino-6-(1-D-ribitylamino)uracil (R00066, EC 2.5.1.9). Catalysed by riboflavin synthase: ribE (I7V34_08090).
- FAD => FADH2. FAD + NADPH + H+ <=> FADH2 + NADP+ (R09520, EC 1.5.1.45). Catalysed by FAD reductase [NAD(P)H]: I7V34_08055.
- FAD => FADH2. FADH2 + NAD+ <=> FAD + NADH + H+ (R09748, EC 1.5.1.45). Catalysed by FAD reductase [NAD(P)H]: I7V34_08055.
- Prenol => Dimethylallyl phosphate. Prenol + ATP <=> Dimethylallyl phosphate + ADP (R12897, EC 2.7.1.-). Catalysed by hydroxyethylthiazole kinase: thiM (I7V34_05960).

Modules complete in this genome
- Riboflavin biosynthesis, plants and bacteria, GTP => riboflavin/FMN/FAD (M00125)
